Energy Metabolism in an organism or community that the file does not name
Subsystem of NT5014 (franciscozorrilla/melanie_screen_GEMs), a genome-scale metabolic model of an organism or community that the file does not name. It holds 8 reactions and 10 genes.
The model file names no subsystems; reactions are grouped by the subsystem or pathway that their identifiers have in BiGG, VMH, KEGG or MetaCyc, so a group may be only a fragment of its pathway.

1. Menaquinone:FAD oxidoreductase (FADMQOR)
   FADH2 + Menaquinone 8 => FAD + Menaquinol 8  (cytosol)
   Genes: NZ_DS499580_1_190 or NZ_DS499580_1_286 or (NZ_DS499580_1_190 and NZ_DS499580_1_286) or (NZ_DS499580_1_190 and NZ_DS499580_1_286 and NZ_DS499580_1_287)

2. Quinon:iron(III) oxidoreductase (FERIRDe)
   2 Fe3+ [extracellular space] + Ubiquinol [cytosol] => 2 Fe2+ [extracellular space] + 2 H+ [extracellular space] + Ubiquinone [cytosol]

3. NADH dehydrogenase (NADHDH)
   3 H+ [cytosol] + NADH [cytosol] + Ubiquinone [cytosol] => NAD+ [cytosol] + 2 H+ [extracellular space] + Ubiquinol [cytosol]
   Genes: NZ_DS499579_1_389

4. Ferredoxin NADH linked hydrogenase (HYDFDN)
   3 H+ + NADH + Ferredoxin (reduced form 4:2) => 2 H2 + NAD+ + Ferredoxin (oxidized form 4:2)  (cytosol)
   Genes: NZ_DS499579_1_390 or (NZ_DS499579_1_387 and NZ_DS499579_1_388 and NZ_DS499579_1_389)

5. Ferredoxin NADPH linked hydrogenase (HYDFDN2r)
   2 H2 + NADP+ + Ferredoxin (oxidized form 4:2) <=> 3 H+ + NADPH + Ferredoxin (reduced form 4:2)  (cytosol)
   Genes: NZ_DS499579_1_387 and NZ_DS499579_1_388 and NZ_DS499579_1_389

6. NAD:FAD oxidoreductase (NADFADOR)
   FADH2 + 2 NAD+ + Ferredoxin (reduced form 4:2) <=> FAD + 2 NADH + Ferredoxin (oxidized form 4:2)  (cytosol)
   Genes: NZ_DS499580_1_286 or (NZ_DS499580_1_286 and NZ_DS499580_1_287)

7. Rubredoxin oxidoreductase (RDXR)
   NADH + 2 Rubredoxin oxidized => H+ + NAD+ + 2 Rubredoxin reduced  (cytosol)
   Genes: NZ_DS499577_1_789 or NZ_DS499579_1_226

8. Rubredoxin oxygen reductase (ROO)
   4 H+ + O2 + 4 Rubredoxin reduced => 2 H2O + 4 Rubredoxin oxidized  (cytosol)
   Genes: (NZ_DS499577_1_789 and NZ_DS499580_1_381) or (NZ_DS499579_1_226 and NZ_DS499580_1_381)